pruned_model (marichards/methanococcus): Histidine metabolism
Organism: an organism or community that the file does not name
10 reactions and 12 genes.
The model file names no subsystems; reactions are grouped by the subsystem or pathway that their identifiers have in BiGG, VMH, KEGG or MetaCyc, so a group may be only a fragment of its pathway.

reaction | equation | compartment | EC | gene rule | PMID
5-Amino-2-oxopentanoate:2-oxoglutarate aminotransferase | 2-Oxoglutarate + L-histidinol-phosphate <=> L-Glutamate + imidazole_acetol-phosphate | cytosol | 2.6.1.9 | fig|267377.1.peg.1216 and fig|267377.1.peg.1527 | -
1-(5-Phospho-D-ribosyl)-ATP:pyrophosphate phosphoribosyl-transferase | ATP + PRPP => PPi + Phosphoribosyl-ATP | cytosol | 2.4.2.17 | fig|267377.1.peg.947 | -
Phosphoribosyl-ATP pyrophosphohydrolase | H2O + Phosphoribosyl-ATP => PPi + Phosphoribosyl-AMP | cytosol | 3.6.1.31 | fig|267377.1.peg.280 and fig|267377.1.peg.51 | -
1-(5-phospho-D-ribosyl)-AMP 1,6-hydrolase | H2O + Phosphoribosyl-AMP <=> phosphoribosylformiminoaicar-phosphate | cytosol | 3.5.4.19 | fig|267377.1.peg.280 and fig|267377.1.peg.51 | -
N-(5'-Phospho-D-ribosylformimino)-5-amino-1- | phosphoribosylformiminoaicar-phosphate <=> phosphoribulosylformimino-AICAR-phosphate | cytosol | 5.3.1.16 | fig|267377.1.peg.417 | -
Imidazole-glycerol-3-phosphate synthase | L-Glutamine + phosphoribulosylformimino-AICAR-phosphate => H + L-Glutamate + AICAR + D-erythro-imidazol-glycerol-phosphate | cytosol | 2.4.2.-, 4.1.3.-, 4.3.2.10 | (fig|267377.1.peg.256 or fig|267377.1.peg.1082) and (fig|267377.1.peg.1722 or fig|267377.1.peg.1083) | -
D-erythro-1-(Imidazol-4-yl)glycerol 3-phosphate hydro-lyase | D-erythro-imidazol-glycerol-phosphate => H2O + imidazole_acetol-phosphate | cytosol | 4.2.1.19 | fig|267377.1.peg.548 | -
L-Histidinol-phosphate phosphohydrolase | H2O + L-histidinol-phosphate => H + Phosphate + L-Histidinol | cytosol | 3.1.3.15 | fig|267377.1.peg.548 | -
L-Histidinol:NAD+ oxidoreductase | NAD + L-Histidinol <=> H + NADH + L-Histidinal | cytosol | 1.1.1.23 | fig|267377.1.peg.968 | -
L-Histidinal:NAD+ oxidoreductase | H2O + NAD + L-Histidinal => 2 H + NADH + L-Histidine | cytosol | 1.1.1.23 | fig|267377.1.peg.968 | -